Model Exported from COBRA Toolbox (emilpaulitz/PCM): MetaCyc:trans-zeatin biosynthesis
Organism: an organism or community that the file does not name
3 reactions and 1 gene.

- Adenosine 5-monophosphate + 2 H+, proton + Dimethylallyl_diphosphate => Diphosphate, Pyrophosphate + N6-Prenyladenosine 5'-phosphate in the chloroplast. 2-isopentenyl-diphosphate:AMP delta2-isopentenyltransferase (EC 2.5.1.27), no gene assigned.
- Adenosine 5-diphosphate + 3 H+, proton + Dimethylallyl_diphosphate => Diphosphate, Pyrophosphate + N6-Prenyladenosine 5'-diphosphate in the chloroplast. dimethylallyl-diphosphate:ADP dimethylallyltransferase (EC 2.5.1.112), encoded by ATKyr_1_1G33090.
- Adenosine 5-triphosphate + 4 H+, proton + Dimethylallyl_diphosphate => Diphosphate, Pyrophosphate + N6-Prenyladenosine 5'-triphosphate in the chloroplast. dimethylallyl-diphosphate:ATP dimethylallyltransferase (EC 2.5.1.112), encoded by ATKyr_1_1G33090.